Pyrimidine catabolism in Bifidobacterium breve MCC 1094
Subsystem of AGORA2 Bifidobacterium breve MCC 1094, a genome-scale metabolic model of Bifidobacterium breve MCC 1094, version 2.01. It holds 8 reactions and 3 genes.

- dUTP + H2O -> dUMP + H+ + Diphosphate in the cytosol. DUTP Diphosphatase (EC 3.6.1.-, 3.6.1.23, 3.6.1.9), encoded by BBM1094_RS05760. Rhea 10251; KEGG R02100; MetaNetX MNXR97822.
- dUMP + H2O -> Deoxyuridine + phosphate in the cytosol. 5-Nucleotidase (dUMP) (EC 3.1.3.5, 3.1.3.89), encoded by BBM1094_RS08440. Rhea 29358; KEGG R02102; MetaNetX MNXR102028.
- H2O + UMP -> phosphate + Uridine in the cytosol. 5-Nucleotidase (UMP) (EC 3.1.3.5), encoded by BBM1094_RS08440. Rhea 29362; KEGG R00963; MetaNetX MNXR102032.
- dCMP + H2O -> Deoxycytidine + phosphate in the cytosol. 5-Nucleotidase (dCMP) (EC 3.1.3.5, 3.1.3.89), encoded by BBM1094_RS08440. Rhea 29366; KEGG R01664; MetaNetX MNXR102033.
- Deoxycytidine + H2O + H+ -> Deoxyuridine + Ammonium in the cytosol. Deoxycytidine Deaminase (EC 3.5.4.5), encoded by BBM1094_RS02690. Rhea 13436; KEGG R02485; MetaNetX MNXR97207.
- CMP + H2O -> Cytidine + phosphate in the cytosol. 5-Nucleotidase (CMP) (EC 3.1.3.5, 3.1.3.91), encoded by BBM1094_RS08440. Rhea 29370; KEGG R00511; MetaNetX MNXR102034.
- Cytidine + H2O + H+ -> Ammonium + Uridine in the cytosol. Cytidine Deaminase (EC 3.5.4.5), encoded by BBM1094_RS02690. Rhea 16072; KEGG R01878; MetaNetX MNXR97039.
- dTMP + H2O -> phosphate + Thymidine in the cytosol. 5-Nucleotidase (dTMP) (EC 3.1.3.35, 3.1.3.5, 3.1.3.89), encoded by BBM1094_RS08440. Rhea 11083; KEGG R01569; MetaNetX MNXR102035.

Genes: BBM1094_RS02690, BBM1094_RS05760, BBM1094_RS08440